Starch and sucrose metabolism in Enterococcus saccharolyticus subsp saccharolyticus ATCC 43076
Subsystem of EMBL GEMs Enterococcus saccharolyticus subsp saccharolyticus ATCC 43076, a genome-scale metabolic model of Enterococcus saccharolyticus subsp saccharolyticus ATCC 43076. It holds 5 reactions and 5 genes.
The model file names no subsystems; reactions are grouped by the subsystem or pathway that their identifiers have in BiGG, VMH, KEGG or MetaCyc, so a group may be only a fragment of its pathway.

reaction | equation | compartment | EC | gene rule | PMID
Beta-glucoside kinase | ATP + H2O + Cellobiose => ADP + D-Glucose 6-phosphate + D-Glucose + H+ | cytosol | - | WP_016173959.1 | -
Beta-fructofuranosidase | H2O + Alpha,alpha'-Trehalose 6-phosphate => D-Fructose + D-Glucose 6-phosphate | cytosol | - | WP_016173970.1 | -
Maltose 6  phosphate glucosidase | H2O + Maltose 6'-phosphate => D-Glucose 6-phosphate + D-Glucose | cytosol | 3.2.1.122 | WP_016173970.1 | -
Alpha glucosidase | H2O + Maltose => 2 D-Glucose | cytosol | 3.2.1.20 | WP_016173912.1 or WP_016175899.1 | -
Maltose phosphorylase | Maltose + Phosphate => D-Glucose + Beta D Glucose 1 phosphate | cytosol | 2.4.1.8 | WP_016174306.1 | -

Genes: WP_016173959.1, WP_016173970.1, WP_016173912.1, WP_016175899.1, WP_016174306.1